Fatty Acid Degradation in an organism or community that the file does not name
Subsystem of model_acido_gf2 (baliga-lab/3H11_R12_SynCom), a genome-scale metabolic model of an organism or community that the file does not name. It holds 12 reactions and 39 genes.
The model file names no subsystems; reactions are grouped by the subsystem or pathway that their identifiers have in BiGG, VMH, KEGG or MetaCyc, so a group may be only a fragment of its pathway.

1. Octanoyl-CoA:oxygen 2-oxidoreductase, EC 1.3.3.6, 1.3.99.-, 1.3.99.13
   FAD + H+ + Octanoyl-CoA ⇌ FADH2 + (2E)-Octenoyl-CoA  (cytosol)
   Genes: GW101-3H11_contig_1_585 or GW101-3H11_contig_1_2070 or GW101-3H11_contig_1_2284 or GW101-3H11_contig_1_856 or GW101-3H11_contig_1_2984 or GW101-3H11_contig_1_4899 or GW101-3H11_contig_1_850 or GW101-3H11_contig_1_4314 or GW101-3H11_contig_1_3873 or GW101-3H11_contig_1_2073

2. (S)-3-Hydroxybutanoyl-CoA:NAD+ oxidoreductase, EC 1.1.1.211, 1.1.1.35
   NAD + (S)-3-Hydroxybutyryl-CoA ⇌ NADH + H+ + Acetoacetyl-CoA  (cytosol)
   Genes: GW101-3H11_contig_1_836 or GW101-3H11_contig_1_2048 or GW101-3H11_contig_1_2275 or GW101-3H11_contig_1_854 or GW101-3H11_contig_1_2980 or GW101-3H11_contig_1_4218 or GW101-3H11_contig_1_586 or GW101-3H11_contig_1_2016 or GW101-3H11_contig_1_2275 or GW101-3H11_contig_1_3293 or GW101-3H11_contig_1_2980 or GW101-3H11_contig_1_841 or GW101-3H11_contig_1_2071 or GW101-3H11_contig_1_1715 or GW101-3H11_contig_1_71 or GW101-3H11_contig_1_863 or GW101-3H11_contig_1_689 or GW101-3H11_contig_1_303 or GW101-3H11_contig_1_2375 or GW101-3H11_contig_1_2981

3. Acetyl-CoA:acetyl-CoA C-acetyltransferase, EC 2.3.1.9
   2 Acetyl-CoA ⇌ CoA + Acetoacetyl-CoA  (cytosol)
   Genes: GW101-3H11_contig_1_4316 or GW101-3H11_contig_1_2022 or GW101-3H11_contig_1_2276 or GW101-3H11_contig_1_2049 or GW101-3H11_contig_1_304 or GW101-3H11_contig_1_305 or GW101-3H11_contig_1_2849 or GW101-3H11_contig_1_855 or GW101-3H11_contig_1_304 or GW101-3H11_contig_1_2500 or GW101-3H11_contig_1_2276 or GW101-3H11_contig_1_4067 or GW101-3H11_contig_1_2849 or GW101-3H11_contig_1_855 or GW101-3H11_contig_1_2049

4. Lauroyl-CoA:(acceptor) 2,3-oxidoreductase, EC 1.3.3.6, 1.3.99.-, 1.3.99.13
   FAD + H+ + Lauroyl-CoA ⇌ FADH2 + (2E)-Dodecenoyl-CoA  (cytosol)
   Genes: GW101-3H11_contig_1_585 or GW101-3H11_contig_1_2070 or GW101-3H11_contig_1_2284 or GW101-3H11_contig_1_856 or GW101-3H11_contig_1_2984 or GW101-3H11_contig_1_4899 or GW101-3H11_contig_1_850 or GW101-3H11_contig_1_4314 or GW101-3H11_contig_1_3873 or GW101-3H11_contig_1_2073

5. Decanoyl-CoA:(acceptor) 2,3-oxidoreductase, EC 1.3.3.6, 1.3.99.-, 1.3.99.13
   FAD + H+ + Decanoyl-CoA ⇌ FADH2 + (2E)-Decenoyl-CoA  (cytosol)
   Genes: GW101-3H11_contig_1_585 or GW101-3H11_contig_1_2070 or GW101-3H11_contig_1_2284 or GW101-3H11_contig_1_856 or GW101-3H11_contig_1_2984 or GW101-3H11_contig_1_4899 or GW101-3H11_contig_1_850 or GW101-3H11_contig_1_4314 or GW101-3H11_contig_1_3873 or GW101-3H11_contig_1_2073

6. Glutaryl-CoA:(acceptor) 2,3-oxidoreductase (decarboxylating), EC 1.3.99.7
   FAD + H+ + Glutaryl-CoA → CO2 + Crotonyl-CoA + FADH2  (cytosol)
   Genes: GW101-3H11_contig_1_1525 and (GW101-3H11_contig_1_585 or GW101-3H11_contig_1_2070 or GW101-3H11_contig_1_2284 or GW101-3H11_contig_1_856 or GW101-3H11_contig_1_2984 or GW101-3H11_contig_1_4899 or GW101-3H11_contig_1_850)

7. Butanoyl-CoA:oxygen 2-oxidoreductase, EC 1.3.3.6, 1.3.8.1, 1.3.99.-
   Crotonyl-CoA + FADH2 → FAD + H+ + Butyryl-CoA  (cytosol)
   Genes: GW101-3H11_contig_1_585 or GW101-3H11_contig_1_2070 or GW101-3H11_contig_1_2284 or GW101-3H11_contig_1_856 or GW101-3H11_contig_1_2984 or GW101-3H11_contig_1_4899 or GW101-3H11_contig_1_850 or GW101-3H11_contig_1_4314

8. Tetradecanoyl-CoA:(acceptor) 2,3-oxidoreductase, EC 1.3.3.6, 1.3.99.-, 1.3.99.13
   FAD + H+ + Myristoyl-CoA ⇌ FADH2 + (2E)-Tetradecenoyl-CoA  (cytosol)
   Genes: GW101-3H11_contig_1_585 or GW101-3H11_contig_1_2070 or GW101-3H11_contig_1_2284 or GW101-3H11_contig_1_856 or GW101-3H11_contig_1_2984 or GW101-3H11_contig_1_4899 or GW101-3H11_contig_1_850 or GW101-3H11_contig_1_3873 or GW101-3H11_contig_1_2073

9. (S)-3-Hydroxybutanoyl-CoA 3-epimerase, EC 5.1.2.3
   (S)-3-Hydroxybutyryl-CoA ⇌ (R)-3-Hydroxybutanoyl-CoA  (cytosol)
   Genes: GW101-3H11_contig_1_2275 or GW101-3H11_contig_1_854

10. Palmitoyl-CoA:oxygen 2-oxidoreductase, EC 1.3.3.6, 1.3.8.9, 1.3.99.-
   FAD + H+ + Palmitoyl-CoA ⇌ FADH2 + (2E)-Hexadecenoyl-CoA  (cytosol)
   Genes: GW101-3H11_contig_1_585 or GW101-3H11_contig_1_2070 or GW101-3H11_contig_1_2284 or GW101-3H11_contig_1_856 or GW101-3H11_contig_1_2984 or GW101-3H11_contig_1_4899 or GW101-3H11_contig_1_850 or GW101-3H11_contig_1_4314 or GW101-3H11_contig_1_3873 or GW101-3H11_contig_1_2073

11. Hexanoyl-CoA:(acceptor) 2,3-oxidoreductase, EC 1.3.3.6, 1.3.8.1, 1.3.99.-
   FAD + H+ + Hexanoyl-CoA ⇌ FADH2 + (2E)-Hexenoyl-CoA  (cytosol)
   Genes: GW101-3H11_contig_1_585 or GW101-3H11_contig_1_2070 or GW101-3H11_contig_1_2284 or GW101-3H11_contig_1_856 or GW101-3H11_contig_1_2984 or GW101-3H11_contig_1_4899 or GW101-3H11_contig_1_850 or GW101-3H11_contig_1_4314 or GW101-3H11_contig_1_3873 or GW101-3H11_contig_1_2073

12. (S)-3-Hydroxybutanoyl-CoA hydro-lyase, EC 4.2.1.-, 4.2.1.17, 4.2.1.55
   (S)-3-Hydroxybutyryl-CoA → H2O + Crotonyl-CoA  (cytosol)
   Genes: GW101-3H11_contig_1_586 or GW101-3H11_contig_1_2016 or GW101-3H11_contig_1_2275 or GW101-3H11_contig_1_3293 or GW101-3H11_contig_1_2980 or GW101-3H11_contig_1_841 or GW101-3H11_contig_1_2071 or GW101-3H11_contig_1_1715 or GW101-3H11_contig_1_71 or GW101-3H11_contig_1_863 or GW101-3H11_contig_1_689 or GW101-3H11_contig_1_303 or GW101-3H11_contig_1_2375 or GW101-3H11_contig_1_2981

Genes: GW101-3H11_contig_1_585, GW101-3H11_contig_1_2070, GW101-3H11_contig_1_2284, GW101-3H11_contig_1_856, GW101-3H11_contig_1_2984, GW101-3H11_contig_1_4899, GW101-3H11_contig_1_850, GW101-3H11_contig_1_4314, GW101-3H11_contig_1_3873, GW101-3H11_contig_1_2073, GW101-3H11_contig_1_836, GW101-3H11_contig_1_2048, GW101-3H11_contig_1_2275, GW101-3H11_contig_1_854, GW101-3H11_contig_1_2980, GW101-3H11_contig_1_4218, GW101-3H11_contig_1_586, GW101-3H11_contig_1_2016, GW101-3H11_contig_1_3293, GW101-3H11_contig_1_841, GW101-3H11_contig_1_2071, GW101-3H11_contig_1_1715, GW101-3H11_contig_1_71, GW101-3H11_contig_1_863, GW101-3H11_contig_1_689, GW101-3H11_contig_1_303, GW101-3H11_contig_1_2375, GW101-3H11_contig_1_2981, GW101-3H11_contig_1_4316, GW101-3H11_contig_1_2022, GW101-3H11_contig_1_2276, GW101-3H11_contig_1_2049, GW101-3H11_contig_1_304, GW101-3H11_contig_1_305, GW101-3H11_contig_1_2849, GW101-3H11_contig_1_855, GW101-3H11_contig_1_2500, GW101-3H11_contig_1_4067, GW101-3H11_contig_1_1525